AGORA2 Escherichia coli H263: Benzoate degradation
Organism: Escherichia coli H263
3 reactions and 2 genes.

1. 3-oxoadipyl-CoA thiolase (3OXCOAT), EC 2.3.1.174
   CoA + 3-Oxoadipyl-CoA => Acetyl-CoA + Succinyl-CoA  (cytosol)

2. 1,2-dihydrodihydroxybenzoate dehydrogenase (BZDIOLDH), EC 1.3.1.25
   cis-1,2-dihydroxycyclohexa-3,5-diene-1-carboxylate + NAD+ => Catechol + CO2 + H+ + NADH  (cytosol)
   Genes: WP_000347625.1

3. benzoylformate carboxy-lyase (BZLFCL)
   Benzoylformate + H+ <=> Benzaldehyde + CO2  (cytosol)
   Genes: ERLG_RS13270

Genes: WP_000347625.1, ERLG_RS13270